One subsystem of miBC2022_Anaerotardibacter_muris_CLA_AA_M13-draft (thh32/MiMiC2), a genome-scale metabolic model of an organism or community that the file does not name: 3 reactions and 3 genes.

reaction | equation | compartment | EC | gene rule | PMID
ATP:L-aspartate 4-phosphotransferase | ATP + L-Aspartate <=> ADP + 4-Phospho-L-aspartate | cytosol | 2.7.2.4 | NODE_7_length_90798_cov_54.412892_68207_69397 | -
L-Aspartate-4-semialdehyde:NADP+ oxidoreductase (phosphorylating) | Phosphate + NADP + L-Aspartate4-semialdehyde <=> H+ + NADPH + 4-Phospho-L-aspartate | cytosol | 1.2.1.11 | NODE_7_length_90798_cov_54.412892_69490_70524 | -
3-Hydroxypropionyl-CoA hydro-lyase | 3-Hydroxypropanoyl-CoA <=> H2O + Acrylyl-CoA | cytosol | 4.2.1.116 | NODE_6_length_118137_cov_52.787489_75488_74715 | -

Genes: NODE_7_length_90798_cov_54.412892_68207_69397, NODE_7_length_90798_cov_54.412892_69490_70524, NODE_6_length_118137_cov_52.787489_75488_74715

Subsystem: platensimycin biosynthesis